A KEGG organism pathway
Organism: Enterobacter sp. AN-K1 (Prokaryotes > Bacteria > Enterobacteria > Enterobacter)
Projected from a reference pathway through KEGG orthologs, so not all of it need apply to this organism.

Genes:
* rpoA (LOC22_08580): DNA-directed RNA polymerase subunit alpha [K03040; EC 2.7.7.6]
* rpoB (LOC22_12090): DNA-directed RNA polymerase subunit beta [K03043; EC 2.7.7.6]
* rpoC (LOC22_12095): DNA-directed RNA polymerase subunit beta' [K03046; EC 2.7.7.6]
* rpoZ (LOC22_11385): DNA-directed RNA polymerase subunit omega [K03060; EC 2.7.7.6]

This pathway is RNA polymerase - Enterobacter sp. AN-K1.
KEGG pathway enk03020
Class: Genetic Information Processing > Transcription
